One subsystem of blankName (saracardoso/Metabolic_Models), a genome-scale metabolic model of Homo sapiens: 21 reactions and 14 genes.

1. MAR03218, EC 1.3.8.7, 1.3.8.8, 1.3.8.9, 1.3.99.-
   (13Z)-docosenoyl-CoA + FAD -> FADH2 + trans,cis-2,13-docosadienoyl-CoA  (mitochondria)
   Genes: ACADVL or ACADL or ACADM or ACAD9

2. MAR03219, EC 4.2.1.17
   H2O + trans,cis-2,13-docosadienoyl-CoA -> 3(S)-hydroxy-13-cis-docosenoyl-CoA  (mitochondria)
   Genes: HADHA and EHHADH and ECHS1

3. MAR03220, EC 1.1.1.35, 1.1.1.211
   3(S)-hydroxy-13-cis-docosenoyl-CoA + NAD+ -> 3-oxo-13cis-docosenoyl-CoA + H+ + NADH  (mitochondria)
   Genes: HSD17B10 and HADHA and HADH

4. MAR03221, EC 2.3.1.16, 1.1.1.211
   3-oxo-13cis-docosenoyl-CoA + CoA -> (11Z)-eicosenoyl-CoA + acetyl-CoA  (mitochondria)
   Genes: HADHA and HADHB and ACAA2

5. MAR03222, EC 1.3.8.7, 1.3.8.8, 1.3.8.9, 1.3.99.-
   (11Z)-eicosenoyl-CoA + FAD -> FADH2 + trans,cis-2,11-eicosadienoyl-CoA  (mitochondria)
   Genes: ACADVL or ACADL or ACADM or ACAD9

6. MAR03223, EC 4.2.1.17
   H2O + trans,cis-2,11-eicosadienoyl-CoA -> 3(S)-hydroxy-11-cis-eicosenoyl-CoA  (mitochondria)
   Genes: HADHA and EHHADH and ECHS1

7. MAR03224, EC 1.1.1.35, 1.1.1.211
   3(S)-hydroxy-11-cis-eicosenoyl-CoA + NAD+ -> 3-oxo-11-cis-eicosenoyl-CoA + H+ + NADH  (mitochondria)
   Genes: HSD17B10 and HADHA and HADH

8. MAR03225, EC 2.3.1.16, 1.1.1.211
   3-oxo-11-cis-eicosenoyl-CoA + CoA -> acetyl-CoA + oleoyl-CoA  (mitochondria)
   Genes: HADHA and HADHB and ACAA2

9. MAR03226, EC 1.3.8.7, 1.3.8.8, 1.3.8.9, 1.3.99.-
   FAD + oleoyl-CoA -> FADH2 + trans,cis-octadeca-2,9-dienoyl-CoA  (mitochondria)
   Genes: ACADVL or ACADL or ACADM or ACAD9

10. MAR03227, EC 4.2.1.17
   H2O + trans,cis-octadeca-2,9-dienoyl-CoA -> (S)-3-hydroxyoleyleoyl-CoA  (mitochondria)
   Genes: HADHA and EHHADH and ECHS1

11. MAR03228, EC 1.1.1.35, 1.1.1.211
   (S)-3-hydroxyoleyleoyl-CoA + NAD+ -> 3-oxooleoyl-CoA + H+ + NADH  (mitochondria)
   Genes: HSD17B10 and HADHA and HADH

12. MAR03229, EC 2.3.1.16, 1.1.1.211
   3-oxooleoyl-CoA + CoA -> 7-hexadecenoyl-CoA + acetyl-CoA  (mitochondria)
   Genes: HADHA and HADHB and ACAA2 Closed in the default model.

13. MAR03230, EC 1.3.8.7, 1.3.8.8, 1.3.8.9, 1.3.99.-
   7-hexadecenoyl-CoA + FAD -> FADH2 + trans,cis-hexadeca-2,7-dienoyl-CoA  (mitochondria)
   Genes: ACADVL or ACADL or ACADM or ACAD9
   Evidence: PMID 1047780, 8973539, 11135616

14. MAR03231, EC 4.2.1.17
   H2O + trans,cis-hexadeca-2,7-dienoyl-CoA -> (S)-3-hydroxy-7-hexadecenoyl-CoA  (mitochondria)
   Genes: HADHA and EHHADH and ECHS1
   Evidence: PMID 9920399, 10407780, 9568246, 7923814

15. MAR03232, EC 1.1.1.35, 1.1.1.211
   (S)-3-hydroxy-7-hexadecenoyl-CoA + NAD+ -> 3-oxo-7-hexadecenoyl-CoA + H+ + NADH  (mitochondria)
   Genes: HSD17B10 and HADHA and HADH
   Evidence: PMID 7923814, 8319713, 11427448, 9920399

16. MAR03233, EC 2.3.1.16, 1.1.1.211
   3-oxo-7-hexadecenoyl-CoA + CoA -> 5-tetradecenoyl-CoA + acetyl-CoA  (mitochondria)
   Genes: HADHA and HADHB and ACAA2
   Evidence: PMID 7923814, 9920399, 9568246

17. MAR03234, EC 1.3.8.7, 1.3.8.8, 1.3.8.9, 1.3.99.-
   5-tetradecenoyl-CoA + FAD -> FADH2 + trans,cis-myristo-2,5-dienoyl-CoA  (mitochondria)
   Genes: ACADVL or ACADL or ACADM or ACAD9
   Evidence: PMID 1047780, 8973539, 11135616

18. MAR03235, EC 4.2.1.17
   H2O + trans,cis-myristo-2,5-dienoyl-CoA -> cis-(3S)-hydroxytetradec-5-enoyl-CoA  (mitochondria)
   Genes: HADHA and EHHADH and ECHS1
   Evidence: PMID 9568246, 7923814, 9920399, 10407780

19. MAR03236, EC 1.1.1.35, 1.1.1.211
   cis-(3S)-hydroxytetradec-5-enoyl-CoA + NAD+ -> 3-oxomyrist-5-enoyl-CoA + H+ + NADH  (mitochondria)
   Genes: HSD17B10 and HADHA and HADH
   Evidence: PMID 8319713, 11427448, 9920399, 7923814

20. MAR03237, EC 2.3.1.16, 1.1.1.211
   3-oxomyrist-5-enoyl-CoA + CoA -> (3Z)-dodecenoyl-CoA + acetyl-CoA  (mitochondria)
   Genes: HADHA and HADHB and ACAA2
   Evidence: PMID 9920399, 9568246, 7923814

21. MAR03239, EC 5.3.3.8, 5.3.3.-
   (2E)-dodecenoyl-CoA <-> (3Z)-dodecenoyl-CoA  (mitochondria)
   Genes: ECH1 or ECI1 or ECI2
   Evidence: PMID 8486162
   Rhea 23719, 23716; KEGG R04100; MetaNetX MNXR97183

Genes: ACADVL, ACADL, ACADM, ACAD9, HADHA, EHHADH, ECHS1, HSD17B10, HADH, HADHB, ACAA2, ECH1, ECI1, ECI2

Subsystem: Beta oxidation of unsaturated fatty acids (n-9) (mitochondrial)